ATP-driven transport in an organism or community that the file does not name
Subsystem of GCF_964246095.1 (pascalaldo/bigg_models_data), a genome-scale metabolic model of an organism or community that the file does not name. It holds 12 reactions and 20 genes.
The model file names no subsystems; reactions are grouped by the subsystem or pathway that their identifiers have in BiGG, VMH, KEGG or MetaCyc, so a group may be only a fragment of its pathway.

1. L-arginine transport via ABC system (ARGabc), EC 3.6.3.21
   L-Arginine [extracellular space] + ATP [cytosol] + H2O [cytosol] -> ADP [cytosol] + L-Arginine [cytosol] + H+ [cytosol] + Phosphate [cytosol]
   Genes: CLOINNGCF_964246095_09575 or CLOINNGCF_964246095_09580 or CLOINNGCF_964246095_16460 or (CLOINNGCF_964246095_14665 and CLOINNGCF_964246095_14670 and CLOINNGCF_964246095_14675)
   Rhea 29879, 29880; MetaNetX MNXR95952

2. L-asparagine transport via ABC system (ASNabc)
   L-Asparagine [extracellular space] + ATP [cytosol] + H2O [cytosol] -> ADP [cytosol] + L-Asparagine [cytosol] + H+ [cytosol] + Phosphate [cytosol]
   Genes: CLOINNGCF_964246095_09575 or CLOINNGCF_964246095_09580 or CLOINNGCF_964246095_16460
   MetaNetX MNXR96065

3. Glycine transport via ABC system (GLYabc)
   ATP [cytosol] + Glycine [extracellular space] + H2O [cytosol] -> ADP [cytosol] + Glycine [cytosol] + H+ [cytosol] + Phosphate [cytosol]
   Genes: CLOINNGCF_964246095_09575 or CLOINNGCF_964246095_09580 or CLOINNGCF_964246095_16460
   MetaNetX MNXR100367

4. L-lysine transport via ABC system (LYSabc), EC 3.6.3.21
   ATP [cytosol] + H2O [cytosol] + L-Lysine [extracellular space] -> ADP [cytosol] + H+ [cytosol] + L-Lysine [cytosol] + Phosphate [cytosol]
   Genes: CLOINNGCF_964246095_09575 or CLOINNGCF_964246095_09580 or CLOINNGCF_964246095_16460
   Rhea 29887, 29888; MetaNetX MNXR101265

5. NAabc
   ATP [cytosol] + H2O [cytosol] + Sodium [extracellular space] -> ADP [cytosol] + H+ [cytosol] + Sodium [cytosol] + Phosphate [cytosol]
   Genes: CLOINNGCF_964246095_00225 or CLOINNGCF_964246095_14885

6. NO3abc
   ATP [cytosol] + H2O [cytosol] + Nitrate [extracellular space] -> ADP [cytosol] + H+ [cytosol] + Nitrate [cytosol] + Phosphate [cytosol]
   Genes: CLOINNGCF_964246095_14520 or CLOINNGCF_964246095_16275 or (CLOINNGCF_964246095_16820 and CLOINNGCF_964246095_16825 and CLOINNGCF_964246095_16830)

7. PHEabc
   ATP [cytosol] + H2O [cytosol] + L-Phenylalanine [extracellular space] -> ADP [cytosol] + H+ [cytosol] + L-Phenylalanine [cytosol] + Phosphate [cytosol]
   Genes: CLOINNGCF_964246095_09575 or CLOINNGCF_964246095_09580 or CLOINNGCF_964246095_16460

8. PPATabc
   ATP [cytosol] + H2O [cytosol] + Phosphonate [extracellular space] -> ADP [cytosol] + H+ [cytosol] + Phosphate [cytosol] + Phosphonate [cytosol]
   Genes: CLOINNGCF_964246095_03450 or CLOINNGCF_964246095_03465

9. L-serine transport via ABC system (SERabc)
   ATP [cytosol] + H2O [cytosol] + L-Serine [extracellular space] -> ADP [cytosol] + H+ [cytosol] + Phosphate [cytosol] + L-Serine [cytosol]
   Genes: CLOINNGCF_964246095_09575 or CLOINNGCF_964246095_09580 or CLOINNGCF_964246095_16460
   MetaNetX MNXR104351

10. L-threonine transport via ABC system (THRabc)
   ATP [cytosol] + H2O [cytosol] + L-Threonine [extracellular space] -> ADP [cytosol] + H+ [cytosol] + Phosphate [cytosol] + L-Threonine [cytosol]
   Genes: CLOINNGCF_964246095_09575 or CLOINNGCF_964246095_09580 or CLOINNGCF_964246095_16460 or (CLOINNGCF_964246095_11260 and CLOINNGCF_964246095_11265 and CLOINNGCF_964246095_11270 and CLOINNGCF_964246095_11275 and CLOINNGCF_964246095_11280)
   MetaNetX MNXR104849

11. TRPabc
   ATP [cytosol] + H2O [cytosol] + L-Tryptophan [extracellular space] -> ADP [cytosol] + H+ [cytosol] + Phosphate [cytosol] + L-Tryptophan [cytosol]
   Genes: CLOINNGCF_964246095_09575 or CLOINNGCF_964246095_09580 or CLOINNGCF_964246095_16460

12. TYRabc
   ATP [cytosol] + H2O [cytosol] + L-Tyrosine [extracellular space] -> ADP [cytosol] + H+ [cytosol] + Phosphate [cytosol] + L-Tyrosine [cytosol]
   Genes: CLOINNGCF_964246095_09575 or CLOINNGCF_964246095_09580 or CLOINNGCF_964246095_16460